Organism: Mus musculus
Category: Metabolic

Reactions:
1. NADH + Dihydroxyacetone phosphate + Hydrogen Ion => NAD + Glycerol 3-phosphate; enzyme: Glycerol-3-phosphate dehydrogenase [NAD(+)], cytoplasmic (Gpd1)
2. Eicosanoyl-CoA + Glycerol 3-phosphate => Coenzyme A + LPA(20:0/0:0); enzyme: Glycerol-3-phosphate acyltransferase 1, mitochondrial (Gpam)
3. Transport: LPA(20:0/0:0) [Mitochondrial Outer Membrane] => LPA(20:0/0:0) [Endoplasmic Reticulum Membrane]
4. Docosahexaenoyl-CoA + LPA(20:0/0:0) => Coenzyme A + PA(20:0/22:6(4Z,7Z,10Z,13Z,16Z,19Z)); enzyme: 1-acyl-sn-glycerol-3-phosphate acyltransferase beta (Agpat2)
5. Water + PA(20:0/22:6(4Z,7Z,10Z,13Z,16Z,19Z)) => DG(20:0/22:6(4Z,7Z,10Z,13Z,16Z,19Z)/0:0) + Phosphate; enzyme: Phosphatidate phosphatase LPIN1 (Lpin1)
6. Docosahexaenoyl-CoA + DG(20:0/22:6(4Z,7Z,10Z,13Z,16Z,19Z)/0:0) => Coenzyme A + TG(20:0/22:6(4Z,7Z,10Z,13Z,16Z,19Z)/22:6(4Z,7Z,10Z,13Z,16Z,19Z)); enzyme: Diacylglycerol O-acyltransferase 1 (Dgat1)

Linked pathways:
Glycolysis via Dihydroxyacetone phosphate

Proteins:
Diacylglycerol O-acyltransferase 1 (Dgat1, Q9Z2A7); Glycerol-3-phosphate acyltransferase 1, mitochondrial (Gpam, Q61586); Phosphatidate phosphatase LPIN1 (Lpin1, Q91ZP3); 1-acyl-sn-glycerol-3-phosphate acyltransferase beta (Agpat2, Q8K3K7); Glycerol-3-phosphate dehydrogenase [NAD(+)], cytoplasmic (Gpd1, P13707)

Metabolites:
Coenzyme A; DG(20:0/22:6(4Z,7Z,10Z,13Z,16Z,19Z)/0:0); Dihydroxyacetone phosphate; Docosahexaenoyl-CoA; Eicosanoyl-CoA; Glycerol 3-phosphate; Hydrogen Ion; LPA(20:0/0:0); NAD; NADH; PA(20:0/22:6(4Z,7Z,10Z,13Z,16Z,19Z)); Phosphate; TG(20:0/22:6(4Z,7Z,10Z,13Z,16Z,19Z)/22:6(4Z,7Z,10Z,13Z,16Z,19Z)); Water

Summary:
A triglyceride (TG, triacylglycerol, TAG, or triacylglyceride) is an ester derived from glycerol and three fatty acids. Triglycerides are the main constituents of body fat in humans and other animals, as well as vegetable fat. They are also present in the blood to enable the bidirectional transference of adipose fat and blood glucose from the liver, and are a major component of human skin oils (Wikipedia). De novo biosynthesis of triglycerides is also known as the phosphatidic acid pathway, and it is mainly associated with the liver and adipose tissue. All membrane-localized enzymes are coloured dark green in the image. First, dihydroxyacetone phosphate (or glycerone phosphate) from glycolysis is used by the cytosolic enzyme glycerol-3-phosphate dehydrogenase [NAD(+)] to synthesize sn-glycerol 3-phosphate. Second, the mitochondrial outer membrane enzyme glycerol-3-phosphate acyltransferase esterifies an acyl-group to the sn-1 position of sn-glycerol 3-phosphate to form 1-acyl-sn-glycerol 3-phosphate (lysophosphatidic acid or LPA). The next three steps are localized to the endoplasmic reticulum membrane. The enzyme 1-acyl-sn-glycerol-3-phosphate acyltransferase converts LPA into phosphatidic acid (1,2-diacyl-sn-glycerol 3-phosphate) by esterifying an acyl-group to the sn-2 position of the glycerol backbone. Next, magnesium-dependent phosphatidate phosphatase catalyzes the conversion of phosphatidic acid into diacylglycerol. Last, the enzyme diacylglycerol O-acyltransferase synthesizes triacylglycerol from diacylglycerol and a fatty acyl-CoA.

Pathway: De Novo Triacylglycerol Biosynthesis TG(20:0/22:6(4Z,7Z,10Z,13Z,16Z,19Z)/22:6(4Z,7Z,10Z,13Z,16Z,19Z)) (SMP0067581, PW068591)